Murein Recycling in an organism or community that the file does not name
Subsystem of E. coli iJR904 (bioasp/meneco-pp), a genome-scale metabolic model of an organism or community that the file does not name. It holds 36 reactions.
The model file names no subsystems; reactions are grouped by the subsystem or pathway that their identifiers have in BiGG, VMH, KEGG or MetaCyc, so a group may be only a fragment of its pathway.

reaction | equation | compartment | EC | gene rule | PMID
D-alanine-D-alanine dipeptidase | D-Alanyl-D-alanine + H2O -> 2 ala-D | cytosol | 3.4.13.22 | - | -
Murein D,D-endopeptidase (murein3px4p) (periplasm) | H2O + Two disacharide linked murein units, tripeptide crosslinked tetrapeptide (A2pm->D-ala) (middle of chain) -> Two linked disacharide tetrapeptide and tripeptide murein units (uncrosslinked, middle of chain) | periplasm | - | - | -
Murein lytic transglycosylase (murein4p3p) (periplasm) | Two linked disacharide tetrapeptide and tripeptide murein units (uncrosslinked, middle of chain) -> N-Acetyl-D-glucosamine(anhydrous)N-Acetylmuramyl-tetrapeptide + N-Acetyl-D-glucosamine(anhydrous)N-Acetylmuramyl-tripeptide | periplasm | - | - | -
N-Acetyl-D-glucosamine(anhydrous)N-Acetylmuramyl-tripeptide amidase (periplasm) | N-Acetyl-D-glucosamine(anhydrous)N-Acetylmuramyl-tripeptide + H2O -> L-alanine-D-glutamate-meso-2,6-diaminoheptanedioate + N-Acetyl-D-glucosamine(anhydrous)N-Acetylmuramic acid | periplasm | - | - | -
Tripeptide (LalaDgluMdap) transport via ABC system (periplasm) | ATP C10H12N5O13P3 [cytosol] + H2O [cytosol] + L-alanine-D-glutamate-meso-2,6-diaminoheptanedioate [periplasm] -> ADP C10H12N5O10P2 [cytosol] + H+ [cytosol] + L-alanine-D-glutamate-meso-2,6-diaminoheptanedioate [cytosol] + Phosphate [cytosol] | several | - | - | -
L-alanyl-gamma-D-glutamyl-meso-diaminopimelate hydrolase | L-alanine-D-glutamate-meso-2,6-diaminoheptanedioate + H2O -> L-alanine-D-glutamate + Meso-2,6-Diaminoheptanedioate | cytosol | - | - | -
L-alanyl-gamma-glutamate epimerase | L-alanine-D-glutamate <-> L-alanine-L-glutamate | cytosol | 5.1.1.20 | - | -
L-alanyl-gamma-L-glutamate peptidase | L-alanine-L-glutamate + H2O -> glu-L + ala-L | cytosol | 3.4.13.18 | - | -
UDP-N-acetylmuramate:L-alanyl-gamma-D-glutamyl-meso-diaminopimelate ligase | L-alanine-D-glutamate-meso-2,6-diaminoheptanedioate + ATP C10H12N5O13P3 + UDP-N-acetylmuramate -> ADP C10H12N5O10P2 + H+ + UDP-N-acetylmuramoyl-L-alanyl-D-gamma-glutamyl-meso-2,6-diaminopimelate + Phosphate | cytosol | - | - | -
GlcNAc-anhMurNAc transport in via proton symport (periplasm) | N-Acetyl-D-glucosamine(anhydrous)N-Acetylmuramic acid [periplasm] + H+ [periplasm] -> H+ [cytosol] + N-Acetyl-D-glucosamine(anhydrous)N-Acetylmuramic acid [cytosol] | several | - | - | -
N-Acetyl-D-glucosamine(anhydrous)N-Acetylmuramyl beta -1,4-N-acetylglucosaminidase | N-Acetyl-D-glucosamine(anhydrous)N-Acetylmuramic acid + H2O -> N-Acetyl-D-glucosamine + 1,6-anhydrous-N-Acetylmuramate | cytosol | - | - | -
N-acetylglucosamine kinase | N-Acetyl-D-glucosamine + ATP C10H12N5O13P3 -> ADP C10H12N5O10P2 + H+ + N-Acetyl-D-glucosamine 6-phosphate | cytosol | 2.7.1.59 | - | -
1,6-anhydrous-N-Acetylmuramate kinase | 1,6-anhydrous-N-Acetylmuramate + ATP C10H12N5O13P3 + H2O -> ADP C10H12N5O10P2 + H+ + N-acetylmuramate 6-phosphate | cytosol | - | - | -
GlcNAc-anhMurNAc tripeptide transport in via proton symport (periplasm) | N-Acetyl-D-glucosamine(anhydrous)N-Acetylmuramyl-tripeptide [periplasm] + H+ [periplasm] -> N-Acetyl-D-glucosamine(anhydrous)N-Acetylmuramyl-tripeptide [cytosol] + H+ [cytosol] | several | - | - | -
N-Acetyl-D-glucosamine(anhydrous)N-Acetylmuramyl-tripeptide amidase | N-Acetyl-D-glucosamine(anhydrous)N-Acetylmuramyl-tripeptide + H2O -> L-alanine-D-glutamate-meso-2,6-diaminoheptanedioate + N-Acetyl-D-glucosamine(anhydrous)N-Acetylmuramic acid | cytosol | - | - | -
N-Acetyl-D-glucosamine(anhydrous)N-Acetylmuramyl-tripeptide beta -1,4-N-acetylglucosaminidase | N-Acetyl-D-glucosamine(anhydrous)N-Acetylmuramyl-tripeptide + H2O -> 1,6-anhydrous-N-Acetylmuramyl-tripeptide + N-Acetyl-D-glucosamine | cytosol | - | - | -
Anhydrous-N-Acetylmuramyl-tripeptide amidase | 1,6-anhydrous-N-Acetylmuramyl-tripeptide + H2O -> L-alanine-D-glutamate-meso-2,6-diaminoheptanedioate + 1,6-anhydrous-N-Acetylmuramate | cytosol | - | - | -
N-Acetyl-D-glucosamine(anhydrous)N-Acetylmuramyl-tetrapeptide amidase (periplasm) | N-Acetyl-D-glucosamine(anhydrous)N-Acetylmuramyl-tetrapeptide + H2O -> L-alanine-D-glutamate-meso-2,6-diaminoheptanedioate-D-alanine + N-Acetyl-D-glucosamine(anhydrous)N-Acetylmuramic acid | periplasm | - | - | -
Tetrapeptide L,D-carboxypeptidase (periplasm) | L-alanine-D-glutamate-meso-2,6-diaminoheptanedioate-D-alanine + H2O -> L-alanine-D-glutamate-meso-2,6-diaminoheptanedioate + ala-D | periplasm | - | - | -
Tetrapeptide (LalaDgluMdapDala) transport via ABC system (periplasm) | ATP C10H12N5O13P3 [cytosol] + H2O [cytosol] + L-alanine-D-glutamate-meso-2,6-diaminoheptanedioate-D-alanine [periplasm] -> ADP C10H12N5O10P2 [cytosol] + L-alanine-D-glutamate-meso-2,6-diaminoheptanedioate-D-alanine [cytosol] + H+ [cytosol] + Phosphate [cytosol] | several | - | - | -
Tetrapeptide L,D-carboxypeptidase | L-alanine-D-glutamate-meso-2,6-diaminoheptanedioate-D-alanine + H2O -> L-alanine-D-glutamate-meso-2,6-diaminoheptanedioate + ala-D | cytosol | - | - | -
UDP-N-acetylmuramate:L-alanyl-gamma-D-glutamyl-meso-diaminopimelate-D-alanine ligase | L-alanine-D-glutamate-meso-2,6-diaminoheptanedioate-D-alanine + ATP C10H12N5O13P3 + UDP-N-acetylmuramate -> ADP C10H12N5O10P2 + H+ + Phosphate + UDP-N-acetylmuramoyl-L-alanyl-D-gamma-glutamyl-meso-2,6-diaminopimelate-D-alanine | cytosol | - | - | -
UDP-N-acetylmuramoyl-L-alanyl-D-gamma-glutamyl-meso-2,6-diaminopimelate-D-alanine L,D-carboxypeptidase | H2O + UDP-N-acetylmuramoyl-L-alanyl-D-gamma-glutamyl-meso-2,6-diaminopimelate-D-alanine -> UDP-N-acetylmuramoyl-L-alanyl-D-gamma-glutamyl-meso-2,6-diaminopimelate + ala-D | cytosol | - | - | -
N-Acetyl-D-glucosamine(anhydrous)N-Acetylmuramyl-tetrapeptide L,D-carboxypeptidase (periplasmic) | N-Acetyl-D-glucosamine(anhydrous)N-Acetylmuramyl-tetrapeptide + H2O -> N-Acetyl-D-glucosamine(anhydrous)N-Acetylmuramyl-tripeptide + ala-D | periplasm | - | - | -
GlcNAc-anhMurNAc tetrapeptide transport in via proton symport (periplasm) | N-Acetyl-D-glucosamine(anhydrous)N-Acetylmuramyl-tetrapeptide [periplasm] + H+ [periplasm] -> H+ [cytosol] + N-Acetyl-D-glucosamine(anhydrous)N-Acetylmuramyl-tetrapeptide [cytosol] | several | - | - | -
N-Acetyl-D-glucosamine(anhydrous)N-Acetylmuramyl-tetrapeptide amidase | N-Acetyl-D-glucosamine(anhydrous)N-Acetylmuramyl-tetrapeptide + H2O -> L-alanine-D-glutamate-meso-2,6-diaminoheptanedioate-D-alanine + N-Acetyl-D-glucosamine(anhydrous)N-Acetylmuramic acid | cytosol | - | - | -
N-Acetyl-D-glucosamine(anhydrous)N-Acetylmuramyl-tetrapeptide beta -1,4-N-acetylglucosaminidase | N-Acetyl-D-glucosamine(anhydrous)N-Acetylmuramyl-tetrapeptide + H2O -> N-Acetyl-D-glucosamine + 1,6-anhydrous-N-Acetylmuramyl-tetrapeptide | cytosol | - | - | -
Anhydrous-N-Acetylmuramyl-tetrapeptide amidase | 1,6-anhydrous-N-Acetylmuramyl-tetrapeptide + H2O -> L-alanine-D-glutamate-meso-2,6-diaminoheptanedioate-D-alanine + 1,6-anhydrous-N-Acetylmuramate | cytosol | - | - | -
Anhydrous-N-Acetylmuramyl-tetrapeptide L,D-carboxypeptidase | 1,6-anhydrous-N-Acetylmuramyl-tetrapeptide + H2O -> 1,6-anhydrous-N-Acetylmuramyl-tripeptide + ala-D | cytosol | - | - | -
Murein D,D-endopeptidase (murein5px4p) (periplasm) | H2O + Two disacharide linked murein units, pentapeptide crosslinked tetrapeptide (A2pm->D-ala) (middle of chain) -> Two linked disacharide pentapeptide and tetrapeptide murein units (uncrosslinked, middle of chain) | periplasm | - | - | -
Murein L,D-endopeptidase (murein3px3p) (periplasm) | H2O + Two disacharide linked murein units, tripeptide crosslinked tripeptide (A2pm->A2pm) (middle of chain) -> Two linked disacharide tripeptide murein units (uncrosslinked, middle of chain) | periplasm | - | - | -
Murein lytic transglycosylase (murein3p3p) (periplasm) | Two linked disacharide tripeptide murein units (uncrosslinked, middle of chain) -> 2 N-Acetyl-D-glucosamine(anhydrous)N-Acetylmuramyl-tripeptide | periplasm | - | - | -
Murein L,D-endopeptidase (murein5px3p) (periplasm) | H2O + Two disacharide linked murein units, pentapeptide corsslinked tripeptide (A2pm->A2pm) (middle of chain) -> Two linked disacharide pentapeptide and tripeptide murein units (uncrosslinked, middle of chain) | periplasm | - | - | -
Murein lytic transglycosylase (murein4px4p4p) (periplasm) | Three disacharide linked murein units (tetrapeptide crosslinked tetrapeptide (A2pm->D-ala), one uncrosslinked tetrapaptide) (middle of chain) -> N-Acetyl-D-glucosamine(anhydrous)N-Acetylmuramyl-tetrapeptide + Two disacharide linked murein units, tetrapeptide corsslinked tetrapeptide (A2pm->D-ala) (middle of chain) | periplasm | - | - | -
Murein D,D-endopeptidase (murein4px4p) (periplasm) | H2O + Two disacharide linked murein units, tetrapeptide corsslinked tetrapeptide (A2pm->D-ala) (middle of chain) -> Two linked disacharide tetrapeptide murein units (uncrosslinked, middle of chain) | periplasm | - | - | -
Murein lytic transglycosylase (murein4p4p) (periplasm) | Two linked disacharide tetrapeptide murein units (uncrosslinked, middle of chain) -> 2 N-Acetyl-D-glucosamine(anhydrous)N-Acetylmuramyl-tetrapeptide | periplasm | - | - | -